One subsystem of AGORA2 Bacillus cereus W, a genome-scale metabolic model of Bacillus cereus W, version 2.01: 22 reactions and 47 genes.

1. aspartate kinase, irreversible
   L-aspartate + ATP → 4-Phospho-L-aspartate + ADP  (cytosol)
   Genes: (BCW_RS10755 or BCW_RS07270) or (WP_001000909.1 or BCW_RS15350)

2. aspartate-semialdehyde dehydrogenase, EC 1.2.1.11
   L-Aspartate 4-semialdehyde + NADP+ + phosphate ⇌ 4-Phospho-L-aspartate + H+ + NADPH  (cytosol)
   Genes: (BCW_RS10750 or WP_038357156.1) or (WP_038357156.1 or BCW_RS10750)

3. choline dehydrogenase, EC 1.1.1.-, 1.1.1.1
   Choline + NAD+ → betaine aldehyde + H+ + NADH  (cytosol)
   Genes: BCW_RS03435 or WP_000437345.1 or WP_000645283.1 or WP_000644533.1 or BCW_RS10070 or WP_000902295.1 or BCW_RS12410

4. L-Serine hydro-lyase (adding homocysteine)
   Hydrogen sulfide + L-serine → L-cysteine + H2O  (cytosol)
   Genes: BCW_RS12420

5. pro-D[c]:oxygen oxidoreductase (deaminating), EC 1.4.3.3
   O2 + D-proline → 1-pyrroline-2-carboxylate + Hydrogen peroxide + H+  (cytosol)
   Genes: BCW_RS02535

6. Glycine Hydroxymethyltransferase, Reversible, EC 2.1.2.1
   L-serine + 5,6,7,8-Tetrahydrofolate ⇌ Glycine + H2O + 5,10-Methylenetetrahydrofolate  (cytosol)
   Genes: WP_000577263.1

7. glycine-cleavage complex, EC 1.4.4.2
   Glycine + H+ + Lipoylprotein → S-Aminomethyldihydrolipoylprotein + CO2  (cytosol)
   Genes: BCW_RS15825 or BCW_RS15830

8. glycine cleavage complex, EC 2.1.2.10
   S-Aminomethyldihydrolipoylprotein + 5,6,7,8-Tetrahydrofolate → Dihydrolipolprotein + 5,10-Methylenetetrahydrofolate + Ammonium  (cytosol)
   Genes: (BCW_RS04805 and BCW_RS15835) or (BCW_RS13535 or WP_000088592.1)

9. glycine-cleavage complex, EC 1.8.1.4
   Dihydrolipolprotein + NAD+ → H+ + Lipoylprotein + NADH  (cytosol)
   Genes: (unknown gene and BCW_RS04805) or (BCW_RS15830 and BCW_RS15825 and BCW_RS04805)

10. glycine C-acetyltransferase irreversible
   Acetyl-CoA + Glycine → L-2-amino-3-oxobutanoic acid + CoA  (cytosol)
   Genes: BCW_RS19350

11. glycerate dehydrogenase, EC 1.1.1.29
   H+ + 3-hydroxypyruvate + NADH ⇌ D-glycerate + NAD+  (cytosol)
   Genes: (BCW_RS17235 or BCW_RS05225) or (BCW_RS05225 or BCW_RS17235) or WP_001062845.1 or (BCW_RS05225 or BCW_RS17235)

12. Glycerate dehydrogenase (NADP), EC 1.1.1.79, 1.1.1.81
   H+ + 3-hydroxypyruvate + NADPH ⇌ D-glycerate + NADP+  (cytosol)
   Genes: (BCW_RS05225 or BCW_RS17235) or (BCW_RS17235 or BCW_RS05225)

13. homoserine dehydrogenase (NADH), EC 1.1.1.3
   L-homoserine + NAD+ ⇌ L-Aspartate 4-semialdehyde + H+ + NADH  (cytosol)
   Genes: (WP_001985015.1 or WP_001982254.1 or BCW_RS21885 or BCW_RS03615 or WP_000659098.1) or (WP_001985015.1 or BCW_RS03615 or WP_000659098.1 or WP_001982254.1 or BCW_RS21885)

14. homoserine dehydrogenase (NADPH), EC 1.1.1.3
   L-homoserine + NADP+ ⇌ L-Aspartate 4-semialdehyde + H+ + NADPH  (cytosol)
   Genes: (WP_000659098.1 or BCW_RS03615 or BCW_RS21885 or WP_001982254.1 or WP_001985015.1) or (WP_001985015.1 or BCW_RS03615 or WP_000659098.1 or WP_001982254.1 or BCW_RS21885)

15. homoserine kinase, EC 2.7.1.39
   ATP + L-homoserine → ADP + H+ + O-phosphonato-L-homoserine(2-)  (cytosol)
   Genes: WP_000612669.1 or BCW_RS26405

16. Threonine Synthase, EC 4.2.3.1
   H2O + O-phosphonato-L-homoserine(2-) → phosphate + L-threonine  (cytosol)
   Genes: BCW_RS26410 or WP_000276449.1

17. L-threonine dehydrogenase, EC 1.1.1.103
   NAD+ + L-threonine → L-2-amino-3-oxobutanoic acid + H+ + NADH  (cytosol)
   Genes: (WP_000723139.1 or BCW_RS19355) or (BCW_RS19355 or WP_000723139.1)

18. L-Threonine Deaminase, EC 4.3.1.19
   L-threonine → 2-Oxobutanoate + Ammonium  (cytosol)
   Genes: BCW_RS09160 or BCW_RS07080 or WP_001983060.1

19. 3-Phospho-D-glycerateNAD+ 2-oxidoreductase, EC 1.1.1.95
   3-Phospho-D-glycerate + NAD+ ⇌ 3-phosphonatooxypyruvate(3-) + H+ + NADH  (cytosol)
   Genes: WP_000490247.1 or BCW_RS00320

20. Phosphoserine Transaminase, EC 2.6.1.52
   3-phosphonatooxypyruvate(3-) + L-glutamate → 2-Oxoglutarate + O-Phospho-L-serine  (cytosol)
   Genes: BCW_RS00315

21. sarcosine oxidase, EC 1.5.3.1
   H2O + O2 + Sarcosine → formaldehyde + Glycine + Hydrogen peroxide  (cytosol)
   Genes: unknown gene and (BCW_RS02520 or BCW_RS02515)

22. d_Serine deaminase, EC 4.3.1.18
   D-serine → Ammonium + Pyruvate  (cytosol)
   Genes: BCW_RS07395 or WP_001982929.1

Subsystem: Glycine, serine, alanine, and threonine metabolism